CP026386 (sDiegoMart/coralme), a genome-scale metabolic model of an organism or community that the file does not name: subsystems with one or two reactions
The model file names no subsystems; reactions are grouped by the subsystem or pathway that their identifiers have in BiGG, VMH, KEGG or MetaCyc, so a group may be only a fragment of its pathway.

Glycolysis
1. Dehydrogluconokinase, EC 2.7.1.13, 2.7.1.45
   ATP + 2 H+ + 2-Dehydro-D-gluconate -> ADP + 6-Phospho-2-dehydro-D-gluconate  (cytosol)
   Genes: G_PA14_35340
2. Phosphogluconate 2 dehydrogenase, EC 1.1.1.43
   NADPH + 6-Phospho-2-dehydro-D-gluconate <-> 2 H+ + NADP+ + 6-Phospho-D-gluconate  (cytosol)
   Genes: G_PA14_35320

IMP Biosynthesis
1. Phosphoribosylaminoimidazole carboxylase, EC 4.1.1.21, 5.4.99.18, 6.3.4.18
   CO2 + 5-amino-1-(5-phospho-D-ribosyl)imidazole <-> H+ + 5-amino-1-(5-phospho-D-ribosyl)imidazole-4-carboxylate  (cytosol)
   Genes: G_PA14_71600 and G_PA14_71620

Methylglyoxal Metabolism
1. Aldose reductase (methylglyoxal), EC 1.1.1.-, 1.1.1.346
   H+ + NADPH + Methylglyoxal -> NADP+ + Acetol  (cytosol)
   Genes: G_PA14_09980 or G_PA14_53850
2. Hydroxyacylglutathione hydrolase, EC 3.1.2.6
   H2O + (R)-S-Lactoylglutathione -> H+ + D-Lactate + Reduced glutathione  (cytosol)
   Genes: G_PA14_41080

beta-Alanine metabolism
1. B alanine pyruvate aminotransferase, EC 2.6.1.18
   Pyruvate + Beta-Alanine <-> Malonate semialdehyde + L-Alanine  (cytosol)
   Genes: G_PA14_01620

Sulfur metabolism
1. Adenosine 5'-phosphosulfate reductase;, EC 1.8.4.10, 1.8.4.8
   Adenosine 5'-phosphosulfate + Reduced thioredoxin -> 2 H+ + AMP + Sulfite + Oxidized thioredoxin  (cytosol)
   Genes: G_PA14_41840 and G_PA14_69200
2. FMNH2 dependent monooxygenase, EC 1.14.14.5
   O2 + Reduced FMN + Taurine -> H2O + H+ + Sulfite + FMN + Aminoacetaldehyde  (cytosol)
   Genes: G_PA14_19560

Glycine, serine and threonine metabolism
1. Betaine-aldehyde dehydrogenase, EC 1.2.1.8
   H2O + NAD+ + Betaine aldehyde -> 2 H+ + NADH + Glycine betaine  (cytosol)
   Genes: G_PA14_70950
2. DABAAT, EC 2.6.1.76
   H+ + 2-Oxoglutarate + L-2,4-Diaminobutanoate <-> L-Glutamate + L-Aspartate 4-semialdehyde  (cytosol)
   Genes: G_PA14_33500 or G_PA14_35890

Nucleotide Metabolism
1. CTP synthase  NH3, EC 6.3.4.2
   ATP + Ammonium + UTP -> ADP + Phosphate + 2 H+ + CTP  (cytosol)
   Genes: G_PA14_17290

Pyrimidine metabolism
1. DCTP deaminase, EC 3.5.4.13
   H2O + H+ + CTP -> Ammonium + UTP  (cytosol)
   Genes: G_PA14_19090

Folate biosynthesis
1. Dihydroneopterin aldolase, EC 4.1.2.25
   Dihydroneopterin -> Glycolaldehyde + 2 Amino 4 hydroxy 6 hydroxymethyl 7 8 dihydropteridine  (cytosol)
   Genes: G_PA14_07590
2. Tetrahydrofolate:L-glutamate gamma-ligase (ADP-forming), EC 6.3.2.12, 6.3.2.17
   ATP + L-Glutamate + 5,6,7,8-Tetrahydrofolate <-> ADP + Phosphate + H+ + THF-L-glutamate  (cytosol)
   Genes: G_PA14_23880

Riboflavin metabolism
1. GTP cyclohydrolase II, EC 3.5.4.25
   3 H2O + GTP -> 2 H+ + Diphosphate + Formate + 2 5 Diamino 6 hydroxy 4 5 phosphoribosylamino pyrimidine  (cytosol)
   Genes: G_PA14_11510
2. Diaminohydroxyphosphoribosylaminopyrimidine deaminase, EC 1.1.1.193, 3.5.4.26
   H2O + H+ + 2 5 Diamino 6 hydroxy 4 5 phosphoribosylamino pyrimidine -> Ammonium + 5-Amino-6-(5'-phosphoribosylamino)uracil  (cytosol)
   Genes: G_PA14_11400

Fatty Acid Degradation
1. Fatty acid  CoA ligase  tetradecanoate, EC 6.2.1.-, 6.2.1.3
   ATP + CoA + Tetradecanoate (n-C14:0) -> AMP + Diphosphate + Tetradecanoyl-CoA (n-C14:0CoA)  (cytosol)
   Genes: G_PA14_21370 or G_PA14_21340 or G_PA14_31470 or G_PA14_13110

Central Metabolism
1. Glycerol-3-phosphate dehydrogenase (FAD), EC 1.1.5.3, 1.1.99.5
   FAD + Glycerol 3-phosphate -> FADH2 + Dihydroxyacetone phosphate  (cytosol)
   Genes: G_PA14_17930
2. 3-oxoacid CoA-transferase (Succinyl-CoA: acetoacetate), EC 2.8.3.5
   Succinyl-CoA + Acetoacetate -> Succinate + Acetoacetyl-CoA  (cytosol)
   Genes: G_PA14_38660 and G_PA14_38640

Glycerolipid metabolism
1. D-Glyceraldehyde dehydrogenase, EC 1.2.1.3, 1.2.1.-
   H2O + NAD+ + D-Glyceraldehyde -> 2 H+ + NADH + (R)-Glycerate  (cytosol)
   Genes: G_PA14_11810

Purine metabolism
1. Ribosylpyrimidine nucleosidase, EC 3.2.2.1, 3.2.2.8
   H2O + Guanosine -> D-Ribose + Guanine  (cytosol)
   Genes: G_PA14_01760

Glutathione metabolism
1. Glutathione peridoxase, EC 1.11.1.9
   Hydrogen peroxide + 2 Reduced glutathione -> 2 H2O + Oxidized glutathione  (cytosol)
   Genes: G_PA14_27520 or G_PA14_47550 or G_PA14_53420

Butanoate metabolism
1. HCO3 equilibration reaction, EC 4.2.1.1
   H2O + CO2 <-> H+ + Bicarbonate  (cytosol)
   Genes: G_PA14_01240 or G_PA14_37950 or G_PA14_73060

Terpenoid backbone biosynthesis
1. Hydroxymethylglutaryl-CoA lyase, EC 4.1.3.4
   Hydroxymethylglutaryl CoA -> Acetyl-CoA + Acetoacetate  (cytosol)
   Genes: G_PA14_38490

Fatty acid synthesis
1. B-ketoacyl synthetase (octadecanoate), EC 2.3.1.41, 1.1.1.100, 1.3.1.10, 1.3.1.9, 2.3.1.179, 2.3.1.180, 2.3.1.39, 4.2.1.59
   23 H+ + 16 NADPH + 8 Malonyl-CoA + Acetyl-CoA -> 7 H2O + 9 CoA + 16 NADP+ + Octadecanoate (n-C18:0) + 8 CO2  (cytosol)
   Genes: G_PA14_25650 and G_PA14_25690 and G_PA14_25660 and G_PA14_17190

Fructose and mannose metabolism
1. Mannose 1 phosphate guanylyltransferase, EC 2.7.7.13, 5.3.1.8
   H+ + GTP + D-Mannose 1-phosphate -> Diphosphate + GDP-D-mannose  (cytosol)
   Genes: G_PA14_18380 or G_PA14_71970
2. D-Mannitol:NAD+ 2-oxidoreductase, EC 1.1.1.67
   NAD+ + D-Mannitol <-> H+ + NADH + D-Fructose  (cytosol)
   Genes: G_PA14_34360

NAD Metabolism
1. Nicotinate-mononucleotide adenylyltransferase, EC 6.3.5.1, 6.3.1.5
   ATP + H2O + L-Glutamine + Deamino-NAD+ -> L-Glutamate + H+ + NAD+ + AMP + Diphosphate  (cytosol)
   Genes: G_PA14_64980
2. Nicotinamide ribonucleotide phosphohydrolase, EC 3.1.3.-, 3.1.3.5
   H2O + NMN -> Phosphate + N Ribosylnicotinamide  (cytosol)
   Genes: G_PA14_17450 or G_PA14_68390

Biomass and maintenance functions
1. Nucleoside-triphosphatase (ATP), EC 3.6.1.15, 3.6.1.3, 3.6.1.5, 3.6.1.8, 3.6.3.1, 3.6.3.10, 3.6.3.11, 3.6.3.12, 3.6.3.14, 3.6.3.15, 3.6.3.16, 3.6.3.17, 3.6.3.18, 3.6.3.19, 3.6.3.2, 3.6.3.20, 3.6.3.21, 3.6.3.22, 3.6.3.23, 3.6.3.24, 3.6.3.25, 3.6.3.26, 3.6.3.27, 3.6.3.28, 3.6.3.29, 3.6.3.3, 3.6.3.30, 3.6.3.31, 3.6.3.32, 3.6.3.33, 3.6.3.34, 3.6.3.35, 3.6.3.36, 3.6.3.37, 3.6.3.38, 3.6.3.39, 3.6.3.4, 3.6.3.40, 3.6.3.41, 3.6.3.42, 3.6.3.43, 3.6.3.44, 3.6.3.46, 3.6.3.47, 3.6.3.48, 3.6.3.49, 3.6.3.5, 3.6.3.50, 3.6.3.51, 3.6.3.52, 3.6.3.53, 3.6.3.54, 3.6.3.6, 3.6.3.7, 3.6.3.8, 3.6.3.9, 3.6.4.1, 3.6.4.10, 3.6.4.11, 3.6.4.12, 3.6.4.13, 3.6.4.2, 3.6.4.3, 3.6.4.4, 3.6.4.5, 3.6.4.6, 3.6.4.7, 3.6.4.8, 3.6.4.9, 3.6.1.-
   ATP + H2O -> ADP + Phosphate + H+  (cytosol)
   Genes: G_PA14_65420
2. ATP maintenance requirement, EC 3.6.4.13, 3.6.3.44, 3.6.4.12, 3.6.3.43, 3.6.4.11, 3.6.3.42, 3.6.4.10, 3.6.3.49, 3.6.3.48, 3.6.3.47, 3.6.3.46, 3.6.3.52, 3.6.3.51, 3.6.3.50, 3.6.3.12, 3.6.4.1, 3.6.3.11, 3.6.4.2, 3.6.3.10, 3.6.3.54, 3.6.4.3, 3.6.3.53, 3.6.4.4, 3.6.3.16, 3.6.4.5, 3.6.3.15, 3.6.4.6, 3.6.3.14, 3.6.4.7, 3.6.4.8, 3.6.4.9, 3.6.3.19, 3.6.3.18, 3.6.3.17, 3.6.3.23, 3.6.3.22, 3.6.3.21, 3.6.3.20, 3.6.3.27, 3.6.3.26, 3.6.3.25, 3.6.3.24, 3.6.3.29, 3.6.3.28, 3.6.3.30, 3.6.3.2, 3.6.3.34, 3.6.1.5, 3.6.3.3, 3.6.3.33, 3.6.3.32, 3.6.3.4, 3.6.3.31, 3.6.3.5, 3.6.1.8, 3.6.3.38, 3.6.3.6, 3.6.3.37, 3.6.3.7, 3.6.3.36, 3.6.3.8, 3.6.3.35, 3.6.3.9, 3.6.1.15, 3.6.3.39, 3.6.3.41, 3.6.3.40, 3.6.1.3, 3.6.3.1
   ATP + H2O -> ADP + Phosphate + H+  (cytosol)

Nitrite metabolism
1. NTRARz, EC 1.11.1.15
   Reduced thioredoxin + Nitrate -> H2O + Oxidized thioredoxin + Nitrite  (cytosol)
   Genes: G_PA14_18690

Amino Acid Metabolism
1. Ornithine transacetylase, EC 2.3.1.35, 2.3.1.1
   L-Glutamate + N2-Acetyl-L-ornithine <-> N-Acetyl-L-glutamate + Ornithine  (cytosol)
   Genes: G_PA14_57210

Gluconeogenesis
1. Pyruvate dehydrogenase (dihydrolipoamide) reversible, EC 2.3.1.12, 2.3.1.168
   CoA + S-Acetyldihydrolipoamide <-> Acetyl-CoA + Dihydrolipoamide  (cytosol)
   Genes: G_PA14_66310

Respiration
1. PPK2r, EC 2.7.4.1
   ATP + Diphosphate -> ADP + Inorganic triphosphate  (cytosol)
   Genes: G_PA14_19410 or G_PA14_69230
2. PPKr, EC 2.7.4.1
   ATP + Phosphate -> ADP + Diphosphate  (cytosol)
   Genes: G_PA14_69230

Vitamin B6 metabolism
1. Pyridoxine oxidase, EC 1.1.3.12, 1.4.3.5
   O2 + Pyridoxine -> Hydrogen peroxide + Pyridoxal  (cytosol)
   Genes: G_PA14_50800

Pyridoxine Metabolism
1. Pyridoxal oxidase, EC 1.4.3.5
   2 Hydrogen peroxide + Pyridoxamine -> 2 H2O + Ammonium + 0.5 O2 + Pyridoxal  (cytosol)
   Genes: G_PA14_50800

Nucleotides
1. Sulfate adenylyltransferase, EC 2.7.7.4, 2.7.1.25
   ATP + H+ + Sulfate -> Diphosphate + Adenosine 5'-phosphosulfate  (cytosol)
   Genes: G_PA14_57710 and G_PA14_57720

Glycine, serine, alanine, and threonine metabolism
1. THRAi, EC 4.1.2.5
   L-Threonine -> Acetaldehyde + Glycine  (cytosol)
   Genes: G_PA14_71440

Transport, ABC system
1. Urea transport via ABC system (periplasm)
   ATP [cytosol] + H2O [cytosol] + Urea [periplasm] -> ADP [cytosol] + Phosphate [cytosol] + H+ [cytosol] + Urea [cytosol]
   Genes: G_PA14_64270 and G_PA14_64280 and G_PA14_64290 and G_PA14_64300 and G_PA14_64310

Benzoate degradation
1. 3-oxoadipyl-CoA thiolase, EC 2.3.1.16, 2.3.1.174
   CoA + 3-Oxoadipyl-CoA -> Succinyl-CoA + Acetyl-CoA  (cytosol)
   Genes: G_PA14_02790

superoxide radicals degradation
1. Superoxide dismutase, EC 1.15.1.1
   2 H+ + 2 Superoxide anion -> O2 + Hydrogen peroxide  (periplasm)
   Genes: G_PA14_56780 or G_PA14_58000

Cofactor biosynthesis: Vitamin B12
1. Precorrin-8X methylmutase, EC 5.4.99.61, 5.4.99.60
   H+ + Precorrin 8 -> Hydrogenobyrinate  (cytosol)
   Genes: G_PA14_26500
2. Precorrin 5 <=> Precorrin 6X, EC 2.1.1.152
   H2O + S-Adenosyl-L-methionine + Precorrin 5 -> H+ + S-Adenosyl-L-homocysteine + Acetate + Precorrin 6A  (cytosol)

Sulfite metabolism
1. Cyanide sulfurtransferase, EC 2.8.1.1, 2.8.1.2
   Thiosulfate + HCN -> H+ + Sulfite + Thiocyanate  (cytosol)
   Genes: G_PA14_07690 or G_PA14_65480 or G_PA14_47500

Alginate biosynthesis
1. GDP mannose 6 dehydrogenase, EC 1.1.1.132
   H2O + 2 NAD+ + GDP-D-mannose -> 3 H+ + 2 NADH + GDP D mannuronate  (cytosol)
   Genes: G_PA14_18580

ROS Detoxification
1. Catalase, EC 1.11.1.21, 1.11.1.6
   2 Hydrogen peroxide -> 2 H2O + O2  (cytosol)
   Genes: G_PA14_09150 or G_PA14_36810

Inositol Metabolism
1. Methylmalonate-semialdehyde dehydrogenase (malonic semialdehyde), EC 1.2.1.-, 1.2.1.18, 1.2.1.27
   NAD+ + CoA + Malonate semialdehyde -> NADH + CO2 + Acetyl-CoA  (cytosol)
   Genes: G_PA14_01600

Vitamin B12 and protoheme metabolism
1. ACBIPGT_2, EC 2.7.1.156, 2.7.7.62
   GTP + Adenosyl-cobinamide phosphate -> H+ + Diphosphate + Adenosine-GDP-cobinamide  (cytosol)
   Genes: G_PA14_47680

ubiquinol-9 biosynthesis (prokaryotic)
1. Phenylacrylic acid decarboxylase, EC 4.1.1.98
   H+ + Nonaprenyl-4-hydroxybenzoate <-> CO2 + 2-nonaprenylphenol  (cytosol)
   Genes: G_PA14_69150 and G_PA14_11860

Synthesis and degradation of ketone bodies
1. (R)-3-Hydroxybutanoate:NAD+ oxidoreductase, EC 1.1.1.30
   NAD+ + (R)-3-Hydroxybutanoate <-> H+ + NADH + Acetoacetate  (cytosol)
   Genes: G_PA14_38590

Glyoxylate and dicarboxylate metabolism
1. Glycolate oxidase, EC 1.1.3.15
   O2 + Glycolate -> Hydrogen peroxide + Glyoxylate  (cytosol)
   Genes: G_PA14_70690 and G_PA14_70680 and G_PA14_70670

Cysteine and methionine metabolism
1. N-Formyl-L-methionine amidohydrolase, EC 3.5.1.88
   H2O + N-Formyl-L-methionine <-> Formate + L-Methionine  (cytosol)
   Genes: G_PA14_49870

Selenocompound metabolism
1. ATP:selenide, water phosphotransferase, EC 2.7.9.3
   ATP + H2O + Selenide <-> Phosphate + AMP + Selenophosphate  (cytosol)
   Genes: G_PA14_43280

aminophosphonate metabolism
1. 2 aminoethylphosphonate pyruvate transaminase, EC 2.6.1.37
   Pyruvate + 2-Aminoethylphosphonate -> L-Alanine + Phosphonoacetaldehyde  (cytosol)
   Genes: G_PA14_47300
2. Phosphonoacetaldehyde hydrolase, EC 3.11.1.1
   H2O + Phosphonoacetaldehyde -> Phosphate + Acetaldehyde  (cytosol)
   Genes: G_PA14_47280

Energy Production and Conversion
1. Acetolactate synthase, EC 2.2.1.6, 1.2.4.1
   4 H+ + Pyruvate + Thiamine diphosphate -> CO2 + Hydroxy ethyl Thiamin diphosphate  (cytosol)
   Genes: G_PA14_66290

Transport, periplasmatic
1. THMMPtex
   Thiamin monophosphate [extracellular space] <-> Thiamin monophosphate [cytosol]

Nicotinate and nicotinamide metabolism
1. NMNATr, EC 2.7.7.18
   ATP + H+ + NMN <-> NAD+ + Diphosphate  (cytosol)
   Genes: G_PA14_12020

Cell Envelope Biosynthesis, O antigen Biosynthesis
1. UDP D GlcNAc 4 6 dehydratase
   UDP-N-acetyl-D-glucosamine -> H2O + UDP 2 acetamido 2 6 dideoxy D xylo 4 hexulose  (cytosol)
   Genes: G_PA14_23470

Biotin metabolism
1. Biotin acetyl CoA carboxylase ligase, EC 6.2.1.11, 6.3.4.10, 6.3.4.11, 6.3.4.15, 6.3.4.9
   ATP + H+ + Biotin -> Diphosphate + Biotinyl 5 AMP  (cytosol)
   Genes: G_PA14_08620

Cell Envelope Biosynthesis, Lipid A Biosynthesis
1. UDP N acetylglucosamine acyltransferase  hydroxydecanoyl, EC 2.3.1.129
   (R)-3-Hydroxydecanoyl-[acyl-carrier protein] + UDP-N-acetyl-D-glucosamine <-> Acyl carrier protein + PA_u3aga  (cytosol)
   Genes: G_PA14_25670 and G_PA14_17210

Heavy Metal Tolerance
1. Arsenite transporter via proton antiport  periplasm
   H+ [periplasm] + Arsenite [cytosol] -> H+ [cytosol] + Arsenite [periplasm]
   Genes: G_PA14_35110

Aromatic Compounds Degradation, Homogentisate pathway
1. L Phenylalanine tetrahydrobiopterinoxygen oxidoreductase  Tetrahydromonapterin, EC 1.14.16.1, 4.2.1.96
   O2 + L-Phenylalanine + Tetrahydromonapterin -> H2O + L-Tyrosine + Dihydromonapterin  (cytosol)
   Genes: G_PA14_52990 and G_PA14_53000

Starch and sucrose metabolism
1. 1,4-beta-D-Glucan glucohydrolase, EC 3.2.1.21
   H2O + CELB -> 2 D-Glucose  (cytosol)
   Genes: G_PA14_42230

Redox Metabolism
1. Aldehyde dehydrogenase  formaldehyde  NAD, EC 1.2.1.46
   H2O + NAD+ + Formaldehyde -> 2 H+ + NADH + Formate  (cytosol)
   Genes: G_PA14_71560

Amino sugar and nucleotide sugar metabolism
1. UDP-N-acetyl-D-glucosamine 4-epimerase, EC 5.1.3.2, 5.1.3.7
   UDP-N-acetyl-D-glucosamine <-> UDP-N-acetyl-D-galactosamine  (cytosol)
   Genes: G_PA14_23470

Vitamins & Cofactor Biosynthesis
1. [acyl-carrier-protein] phosphodiesterase, EC 3.1.4.14
   H2O + Acyl carrier protein -> H+ + Pantetheine 4'-phosphate + Apoprotein  (cytosol)
   Genes: G_PA14_56600

Aromatic Compounds Degradation, Toluene Pathway
1. Toluene monooxygenase  pWW0, EC 1.14.13, 1.14.13.
   O2 + H+ + NADH + Toluene -> H2O + NAD+ + Benzyl alcohol  (cytosol)
   Genes: pWW0_130 and pWW0_129